One subsystem of AGORA2 Staphylococcus aureus M1, a genome-scale metabolic model of Staphylococcus aureus M1, version 2.01: 14 reactions and 13 genes.

reaction | equation | compartment | EC | gene rule | PMID
3,4-Dihydroxy-2-butanone-4-phosphate synthase | D-ribulose 5-phosphate(2-) -> 3,4-dihydroxy-2-butanone 4-phosphate + Formate + proton | cytosol | 4.1.99.12 | 1305598.3.1754_6.peg | -
riboflavin synthase | 4-(1-D-Ribitylamino)-5-aminouracil + 3,4-dihydroxy-2-butanone 4-phosphate -> 6,7-Dimethyl-8-(1-D-ribityl)lumazine + 2 Water + hydrogenphosphate | cytosol | 2.5.1.9 | 1305598.3.1753_8.peg | -
riboflavin synthase | 2 6,7-Dimethyl-8-(1-D-ribityl)lumazine -> 4-(1-D-Ribitylamino)-5-aminouracil + Riboflavin | cytosol | 2.5.1.9 | 1305598.3.1755_10.peg | -
Riboflavin Kinase | ATP + Riboflavin -> ADP + FMN + proton | cytosol | 2.7.1.26 | 1305598.3.1164_19_17.peg | -
FMN Adenylyltransferase | ATP + FMN + proton -> Flavin adenine dinucleotide oxidized + Diphosphate | cytosol | 2.7.7.2 | 1305598.3.1164_19_17.peg | -
FMN reductase | FMN + proton + Nicotinamide adenine dinucleotide - reduced -> Reduced FMN + Nicotinamide adenine dinucleotide | cytosol | 1.5.1.29 | BN843_RS01800 | -
diaminohydroxyphosphoribosylaminopryrimidine deaminase (25drapp) | 2,5-Diamino-6-(ribosylamino)-4-(3H)-pyrimidinone 5-phosphate + Water + proton -> 5-Amino-6-(5-phosphoribosylamino)uracil + Ammonium | cytosol | 3.5.4.26 | 1305598.3.1756_2_5.peg | -
5-amino-6-(5-phosphoribosylamino)uracil reductase | 5-Amino-6-(5-phosphoribosylamino)uracil + proton + Nicotinamide adenine dinucleotide phosphate - reduced -> 5-Amino-6-(5-phosphoribitylamino)uracil + Nicotinamide adenine dinucleotide phosphate | cytosol | 1.1.1.193 | 1305598.3.1756_2_5.peg | -
pyrimidine phosphatase | 5-Amino-6-(5-phosphoribitylamino)uracil + Water -> 4-(1-D-Ribitylamino)-5-aminouracil + hydrogenphosphate | cytosol | 3.1.3.- | 1305598.3.862.peg | -
Ferroxidase | 4 Fe2+ + 4 proton + O2 -> 4 Fe3+ + 2 Water | cytosol | 1.16.3.1 | BN843_RS11535 | -
GTP cyclohydrolase II | GTP + 3 Water -> 2,5-Diamino-6-hydroxy-4-(5-phosphoribosylamino)-pyrimidine + Formate + 2 proton + Diphosphate | cytosol | 3.5.4.25 | 1305598.3.1754_6.peg | -
diaminohydroxyphosphoribosylaminopyrimidine deaminase | 2,5-Diamino-6-hydroxy-4-(5-phosphoribosylamino)-pyrimidine + Water + proton -> 5-Amino-6-(5-phosphoribosylamino)uracil + Ammonium | cytosol | 3.5.4.26 | BN843_RS09360 and BN843_RS09360 | -
GTP diphosphokinase | ATP + GTP -> AMP + Guanosine 3-diphosphate 5-triphosphate + proton | cytosol | 2.7.6.5 | BN843_RS08615 or (BN843_RS04785 or BN843_RS13540) | -
5-Nucleotidase (dTMP) | Water + NMN -> hydrogenphosphate + N-Ribosylnicotinamide | cytosol | 3.1.3.35, 3.1.3.5, 3.1.3.89 | BN843_RS00120 | -

Subsystem: Vitamin B2 metabolism